# Cardiolipin Biosynthesis CL(22:5(7Z,10Z,13Z,16Z,19Z)/22:5(7Z,10Z,13Z,16Z,19Z)/22:5(4Z,7Z,10Z,13Z,16Z)/18:4(6Z,9Z,12Z,15Z)) (SMP0255502)

Organism: Homo sapiens
Category: Metabolite Pathway / Metabolic

## Description
Cardiolipin (CL) is an important component of the inner mitochondrial membrane where it constitutes about 20% of the total lipid composition. It is essential for the optimal function of numerous enzymes that are involved in mitochondrial energy metabolism (Wikipedia). Cardiolipin biosynthesis occurs mainly in the mitochondria, but there also exists an alternative synthesis route for CDP-diacylglycerol that takes place in the endoplasmic reticulum. This second route may supplement this pathway. All membrane-localized enzymes are coloured dark green in the image. First, dihydroxyacetone phosphate (or glycerone phosphate) from glycolysis is used by the cytosolic enzyme glycerol-3-phosphate dehydrogenase [NAD(+)] to synthesize sn-glycerol 3-phosphate. Second, the mitochondrial outer membrane enzyme glycerol-3-phosphate acyltransferase esterifies an acyl-group to the sn-1 position of sn-glycerol 3-phosphate to form 1-acyl-sn-glycerol 3-phosphate (lysophosphatidic acid or LPA). Third, the enzyme 1-acyl-sn-glycerol-3-phosphate acyltransferase converts LPA into phosphatidic acid (PA or 1,2-diacyl-sn-glycerol 3-phosphate) by esterifying an acyl-group to the sn-2 position of the glycerol backbone. PA is then transferred to the inner mitochondrial membrane to continue cardiolipin synthesis. Fourth, magnesium-dependent phosphatidate cytidylyltransferase catalyzes the conversion of PA into CDP-diacylglycerol. Fifth, CDP-diacylglycerol--glycerol-3-phosphate 3-phosphatidyltransferase synthesizes phosphatidylglycerophosphate (PGP). Sixth, phosphatidylglycerophosphatase and protein-tyrosine phosphatase dephosphorylates PGP to form phosphatidylglycerol (PG). Last, cardiolipin synthase catalyzes the synthesis of cardiolipin by transferring a phosphatidyl group from a second CDP-diacylglycerol to PG. It requires a divalent metal cation cofactor.

## Reactions among these elements
1. Dihydroxyacetone phosphate + NADH => Glycerol 3-phosphate + NAD; catalysed by Glycerol-3-phosphate dehydrogenase [NAD(+)], cytoplasmic (GPD1)
2. Clupanodonoyl-CoA + Glycerol 3-phosphate => Coenzyme A + LysoPA(22:5(7Z,10Z,13Z,16Z,19Z)/0:0); catalysed by Glycerol-3-phosphate acyltransferase (GPAM)
3. LysoPA(22:5(7Z,10Z,13Z,16Z,19Z)/0:0) + Clupanodonoyl-CoA => PA(22:5(7Z,10Z,13Z,16Z,19Z)/22:5(7Z,10Z,13Z,16Z,19Z)) + Coenzyme A; catalysed by 1-Acyl-sn-glycerol-3-phosphate acyltransferase epsilon (AGPAT5)
4. Cytidine triphosphate + PA(22:5(7Z,10Z,13Z,16Z,19Z)/22:5(7Z,10Z,13Z,16Z,19Z)) => Pyrophosphate + CDP-DG(22:5(7Z,10Z,13Z,16Z,19Z)/22:5(7Z,10Z,13Z,16Z,19Z)); catalysed by Phosphatidate cytidylyltransferase 2 (CDS2)
5. CDP-DG(22:5(7Z,10Z,13Z,16Z,19Z)/22:5(7Z,10Z,13Z,16Z,19Z)) + Glycerol 3-phosphate => PGP(22:5(7Z,10Z,13Z,16Z,19Z)/22:5(7Z,10Z,13Z,16Z,19Z)) + Cytidine monophosphate; catalysed by CDP-diacylglycerol--glycerol-3-phosphate 3-phosphatidyltransferase, mitochondrial (PGS1)

## Proteins
Glycerol-3-phosphate dehydrogenase [NAD(+)], cytoplasmic (GPD1, P21695); 1-Acyl-sn-glycerol-3-phosphate acyltransferase epsilon (AGPAT5, Q9NUQ2); Phosphatidate cytidylyltransferase 2 (CDS2, O95674); CDP-diacylglycerol--glycerol-3-phosphate 3-phosphatidyltransferase, mitochondrial (PGS1, Q32NB8); Phosphatidylglycerophosphatase and protein-tyrosine phosphatase 1 (PTPMT1, Q8WUK0); Cardiolipin synthase (CRLS1, Q9UJA2); Glycerol-3-phosphate acyltransferase

## Genes in the diagram
GPAM

## Metabolites
CDP-DG(22:5(7Z,10Z,13Z,16Z,19Z)/22:5(7Z,10Z,13Z,16Z,19Z)); Clupanodonoyl-CoA; Coenzyme A; Cytidine monophosphate; Cytidine triphosphate; Dihydroxyacetone phosphate; Glycerol 3-phosphate; Hydrogen Ion; LysoPA(22:5(7Z,10Z,13Z,16Z,19Z)/0:0); NAD; NADH; PA(22:5(7Z,10Z,13Z,16Z,19Z)/22:5(7Z,10Z,13Z,16Z,19Z)); PG(16:0/16:0); PGP(22:5(7Z,10Z,13Z,16Z,19Z)/22:5(7Z,10Z,13Z,16Z,19Z)); Phosphate; Pyrophosphate; Water

## References
PMID 22409430, PMID 18238778, PMID 24549054, PMID 7772607, PMID 14702039, PMID 17974005